tetrapyrrole biosynthesis II (from glycine) in an organism or community that the file does not name
Subsystem of filtered-Reactions.tbl (DriesClose/Validation-PaRMMoSaHN), a genome-scale metabolic model of an organism or community that the file does not name. It holds 3 reactions and 3 genes.

1. 5-aminolevulinate hydro-lyase (adding 5-aminolevulinate and cyclizing; porphobilinogen-forming), EC 4.2.1.24
   2 5-Aminolevulinate => 2 H2O + H+ + Porphobilinogen  (cytosol)
   Genes: BCPNCO_00555

2. porphobilinogen:(4-[2-carboxyethyl]-3-[carboxymethyl]pyrrol-2-yl)methyltransferase (hydrolysing), EC 2.5.1.61, 4.3.1.8
   H2O + 4 Porphobilinogen => 4 NH3 + Hydroxymethylbilane  (cytosol)
   Genes: BCPNCO_00540

3. Hydroxymethylbilane hydro-lyase(cyclizing), EC 4.2.1.75
   Hydroxymethylbilane <=> H2O + UroporphyrinogenIII  (cytosol)
   Genes: BCPNCO_00545